Pathway: ABC transporters - Brachyspira hyodysenteriae B204
KEGG pathway bhyb02010
Organism: Brachyspira hyodysenteriae B204 (Prokaryotes > Bacteria > Spirochaetota > Brachyspira)
Genes are placed on KEGG's reference pathway by orthology. The organism may not use every step.
Only part of this genome's gene assignments is listed here.
Class: Environmental Information Processing > Membrane transport

The ATP-binding cassette (ABC) transporters form one of the largest known protein families, and are widespread in bacteria, archaea, and eukaryotes. They couple ATP hydrolysis to active transport of a wide variety of substrates such as ions, sugars, lipids, sterols, peptides, proteins, and drugs. The structure of a prokaryotic ABC transporter usually consists of three components; typically two integral membrane proteins each having six transmembrane segments, two peripheral proteins that bind and hydrolyze ATP, and a periplasmic (or lipoprotein) substrate-binding protein. Many of the genes for the three components form operons as in fact observed in many bacterial and archaeal genomes. On the other hand, in a typical eukaryotic ABC transporter, the membrane spanning protein and the ATP-binding protein are fused, forming a multi-domain protein with the membrane-spanning domain (MSD) and the nucleotide-binding domain (NBD).

[Interactions and regulation (reference wiring, genes placed by orthology)]
- Key: -> activation, -| inhibition, => induced expression, =| repressed expression, --- binding, -+- dissociation, ..> indirect effect, -/- lost interaction, ... state change.
- Orthophosphate is linked to pstB (relation type not given)
- Spermidine/Putrescine is linked to B204_002144 [potD] (relation type not given)
- Molybdate is linked to modA (relation type not given)
- Lipopolysaccharide is linked to the complex of lptB + B204_000591 [lptF] (relation type not given)
- Oligopeptide is linked to the complex of B204_002294 [oppF] + B204_000568 [oppA] group (B204_000568 [oppA], B204_000831 [oppA], B204_001323 [oppA], B204_002594 [oppA]) (relation type not given)
- Methyl beta-D-galactoside is linked to the complex of mglA + mglC (relation type not given)

[Genes]
- modA (B204_000305): molybdate transport system substrate-binding protein [K02020]
- modA (B204_001411): molybdate transport system substrate-binding protein [K02020]
- pstB (B204_000180): phosphate ABC transporter ATP-binding protein PstB [K02036; EC 7.3.2.1]
- lptB (B204_000519): lipopolysaccharide export system ATP-binding protein [K06861; EC 7.5.2.5]
- B204_000591: LptF/LptG family permease [K07091]
- mglC (B204_002310): methyl-galactoside transport system permease protein [K10541]
- mglA (B204_002311): methyl-galactoside transport system ATP-binding protein [K10542; EC 7.5.2.11]
- B204_002294: ABC transporter ATP-binding protein [K10823]
- B204_002144: ABC transporter substrate-binding protein [K11069]
- B204_000568: peptide ABC transporter substrate-binding protein [K15580]
- B204_000831: peptide ABC transporter substrate-binding protein [K15580]
- B204_001323: peptide ABC transporter substrate-binding protein [K15580]
- B204_002594: peptide ABC transporter substrate-binding protein [K15580]
